Glutathione metabolism in Cutibacterium acnes HL020PA1
Subsystem of AGORA2 Cutibacterium acnes HL020PA1, a genome-scale metabolic model of Cutibacterium acnes HL020PA1, version 2.01. It holds 5 reactions and 9 genes.

- L-cysteinylglycine + H2O => L-cysteine + Glycine in the cytosol. Alanyl Aminopeptidase (Cys-Gly) (EC 3.4.11.1, 3.4.11.2, 3.4.11.23, 3.4.13.-, 3.4.13.18), encoded by (HMPREF9563_RS01580 or HMPREF9563_RS06135) or HMPREF9563_RS01725 or (HMPREF9563_RS07060 or HMPREF9563_RS07065) or (HMPREF9563_RS07065 or HMPREF9563_RS07060) or WP_002515519.1.
- ATP + L-cysteine + L-glutamate => ADP + gamma-L-Glutamyl-L-cysteine + H+ + phosphate in the cytosol. Gamma-Glutamylcysteine Synthetase (EC 6.3.2.2), no gene assigned.
- ATP + gamma-L-Glutamyl-L-cysteine + Glycine => ADP + Reduced glutathione + H+ + phosphate in the cytosol. Glutathione Synthetase (EC 6.3.2.3), no gene assigned.
- L-cysteinylglycine + L-glutamate => Reduced glutathione + H2O in the cytosol. Gamma-glutamyltransferase (EC 2.3.2.2), no gene assigned.
- N1,N8-Bis(glutathionyl)spermidine + Hydroperoxide <=> H2O + ROH + Trypanothione disulfide in the cytosol. trypanothione:hydroperoxide oxidoreductase, encoded by WP_002516758.1 or WP_002514430.1 or WP_002515818.1.

Genes: HMPREF9563_RS01580, HMPREF9563_RS06135, HMPREF9563_RS01725, HMPREF9563_RS07060, HMPREF9563_RS07065, WP_002515519.1, WP_002516758.1, WP_002514430.1, WP_002515818.1